Histidine Degradation in Shewanella oneidensis
Subsystem of Shewanella_oneidensis_MR-1_SEED_model (yw595/SEED), a genome-scale metabolic model of Shewanella oneidensis. It holds 4 reactions and 4 genes.

1. N-Formimino-L-glutamate formiminohydrolase (rxn01639), EC 3.5.3.8
   L-Glutamate + Formamide → H2O + N-Formimino-L-glutamate  (cytosol)
   Genes: peg.3801

2. 4-imidazolone-5-propanoate amidohydrolase (rxn01642), EC 3.5.2.7
   H2O + 4-Imidazolone-5-propanoate → N-Formimino-L-glutamate  (cytosol)
   Genes: peg.95

3. 4,5-Dihydro-4-oxo-5-imidazolepropanoate hydro-lyase (rxn02085), EC 4.2.1.49
   4-Imidazolone-5-propanoate ⇌ H2O + Urocanate  (cytosol)
   Genes: peg.97

4. L-Histidine ammonia-lyase (rxn00867), EC 4.3.1.3
   L-Histidine → NH3 + Urocanate  (cytosol)
   Genes: peg.98